Beta oxidation of unsaturated fatty acids (n-7) (mitochondrial) in Homo sapiens
Subsystem of blankName (saracardoso/Metabolic_Models), a genome-scale metabolic model of Homo sapiens. It holds 17 reactions and 14 genes.

1. MAR03240, EC 1.3.8.7, 1.3.8.8, 1.3.8.9, 1.3.99.-
   (13Z)-eicosenoyl-CoA + FAD => FADH2 + trans,cis-2,13-eicosadienoyl-CoA  (mitochondria)
   Genes: ACADVL or ACADL or ACADM or ACAD9

2. MAR03241, EC 4.2.1.17
   H2O + trans,cis-2,13-eicosadienoyl-CoA => 3(S)-hydroxy-13-cis-eicosenoyl-CoA  (mitochondria)
   Genes: HADHA and EHHADH and ECHS1

3. MAR03242, EC 1.1.1.35, 1.1.1.211
   3(S)-hydroxy-13-cis-eicosenoyl-CoA + NAD+ => 3-oxo-13-cis-eicosenoyl-CoA + H+ + NADH  (mitochondria)
   Genes: HSD17B10 and HADHA and HADH

4. MAR03243, EC 2.3.1.16, 1.1.1.211
   3-oxo-13-cis-eicosenoyl-CoA + CoA => acetyl-CoA + cis-vaccenoyl-CoA  (mitochondria)
   Genes: HADHA and HADHB and ACAA2

5. MAR03244, EC 1.3.8.7, 1.3.8.8, 1.3.8.9, 1.3.99.-
   cis-vaccenoyl-CoA + FAD => FADH2 + trans,cis-octadeca-2,11-dienoyl-CoA  (mitochondria)
   Genes: ACADVL or ACADL or ACADM or ACAD9

6. MAR03245, EC 4.2.1.17
   H2O + trans,cis-octadeca-2,11-dienoyl-CoA => (S)-3-hydroxy-11-cis-octadecenoyl-CoA  (mitochondria)
   Genes: HADHA and EHHADH and ECHS1

7. MAR03246, EC 1.1.1.35, 1.1.1.211
   (S)-3-hydroxy-11-cis-octadecenoyl-CoA + NAD+ => 3-oxo-11-cis-octadecenoyl-CoA + H+ + NADH  (mitochondria)
   Genes: HSD17B10 and HADHA and HADH

8. MAR03247, EC 2.3.1.16, 1.1.1.211
   3-oxo-11-cis-octadecenoyl-CoA + CoA => acetyl-CoA + palmitoleoyl-CoA  (mitochondria)
   Genes: HADHA and HADHB and ACAA2

9. MAR03250, EC 1.3.8.7, 1.3.8.8, 1.3.8.9, 1.3.99.-
   FAD + palmitoleoyl-CoA => FADH2 + trans,cis-hexadeca-2,9-dienoyl-CoA  (mitochondria)
   Genes: ACADVL or ACADL or ACADM or ACAD9
   Evidence: PMID 1047780, 8973539, 11135616

10. MAR03252, EC 4.2.1.17
   H2O + trans,cis-hexadeca-2,9-dienoyl-CoA => (S)-3-hydroxypalmitoleoyl-CoA  (mitochondria)
   Genes: HADHA and EHHADH and ECHS1
   Evidence: PMID 9920399, 10407780, 9568246, 7923814

11. MAR03254, EC 1.1.1.35, 1.1.1.211
   (S)-3-hydroxypalmitoleoyl-CoA + NAD+ => 3-oxopalmitoleoyl-CoA + H+ + NADH  (mitochondria)
   Genes: HSD17B10 and HADHA and HADH
   Evidence: PMID 7923814, 8319713, 11427448, 9920399

12. MAR03256, EC 2.3.1.16, 1.1.1.211
   3-oxopalmitoleoyl-CoA + CoA => (7Z)-tetradecenoyl-CoA + acetyl-CoA  (mitochondria)
   Genes: HADHA and HADHB and ACAA2
   Evidence: PMID 7923814, 9920399, 9568246

13. MAR03258, EC 1.3.8.7, 1.3.8.8, 1.3.8.9, 1.3.99.-
   (7Z)-tetradecenoyl-CoA + FAD => FADH2 + trans,cis-myristo-2,7-dienoyl-CoA  (mitochondria)
   Genes: ACADVL or ACADL or ACADM or ACAD9
   Evidence: PMID 1047780, 8973539, 11135616

14. MAR03260, EC 4.2.1.17
   H2O + trans,cis-myristo-2,7-dienoyl-CoA => cis-(3S)-hydroxytetradec-7-enoyl-CoA  (mitochondria)
   Genes: HADHA and EHHADH and ECHS1
   Evidence: PMID 9568246, 7923814, 9920399, 10407780

15. MAR03262, EC 1.1.1.35, 1.1.1.211
   cis-(3S)-hydroxytetradec-7-enoyl-CoA + NAD+ => 3-oxomyrist-7-enoyl-CoA + H+ + NADH  (mitochondria)
   Genes: HSD17B10 and HADHA and HADH
   Evidence: PMID 8319713, 11427448, 9920399, 7923814

16. MAR03264, EC 2.3.1.16, 1.1.1.211
   3-oxomyrist-7-enoyl-CoA + CoA => (5Z)-dodecenoyl-CoA + acetyl-CoA  (mitochondria)
   Genes: HADHA and HADHB and ACAA2
   Evidence: PMID 9920399, 9568246, 7923814

17. MAR03272, EC 5.3.3.8, 5.3.3.-
   (2E)-dodecenoyl-CoA <=> (5Z)-dodecenoyl-CoA  (mitochondria)
   Genes: ECH1 or ECI1 or ECI2
   Evidence: PMID 8486162
   KEGG R04100; MetaNetX MNXR108657, MNXR97183